SRR9275420.asm1 (Gibbons-Lab/2021_microbiome_course_data): Nucleotides and nucleic acids
Organism: an organism or community that the file does not name
3 reactions and 2 genes.
The model file names no subsystems; reactions are grouped by the subsystem or pathway that their identifiers have in BiGG, VMH, KEGG or MetaCyc, so a group may be only a fragment of its pathway.

reaction | equation | compartment | EC | gene rule | PMID
PRFGS_1: Phosphoribosylformylglycinamidine synthase | ATP + N2-Formyl-N1-(5-phospho-D-ribosyl)glycinamide + L-Glutamine + H2O => ADP + 2-(Formamido)-N1-(5-phospho-D-ribosyl)acetamidine + L-Glutamate + 2 H+ + Phosphate | cytosol | 6.3.5.3 | k141_16_153 | -
PRAIS_1: Phosphoribosylaminoimidazole synthetase | ATP + 2-(Formamido)-N1-(5-phospho-D-ribosyl)acetamidine => ADP + 5-amino-1-(5-phospho-D-ribosyl)imidazole + H+ + Phosphate | cytosol | 6.3.3.1 | k141_16_157 | -
URIC: Uricase | 2 H2O + O2 + Urate => Allantoin + CO2 + Hydrogen peroxide | cytosol | 1.7.3.3 | - | -